One subsystem of Path2Models BMID000000140461, a genome-scale metabolic model of Kangiella koreensis (strain DSM 16069 / KCTC 12182 / SW-125): 34 reactions and 18 genes.
The model assigns no subsystems; reactions are grouped by the KEGG pathway of their KEGG reaction, so a group may be only a fragment of its pathway. Arrows are two-way because the pipeline did not curate directions.

1. Palmitoyl-CoA:oxygen 2-oxidoreductase, EC 1.3.3.6, 1.3.8.7, 1.3.8.8, 1.3.8.9, 1.3.99.-, 1.3.99.13, 1.3.99.3
   H(+) + palmitoyl-CoA + FAD <=> H(+) + FADH2 + (E)-hexadec-2-enoyl-CoA  (intracellular)
   Genes: Kkor_0799 or Kkor_1159
   KEGG R01279

2. (S)-3-Hydroxyhexadecanoyl-CoA hydro-lyase, EC 4.2.1.17, 4.2.1.74
   H2O + (E)-hexadec-2-enoyl-CoA <=> (S)-3-hydroxypalmitoyl-CoA  (intracellular)
   Genes: Kkor_0013 or Kkor_1978
   KEGG R04738

3. (S)-3-Hydroxyhexadecanoyl-CoA:NAD+ oxidoreductase, EC 1.1.1.211, 1.1.1.35
   H(+) + NADH(2-) + 3-oxopalmitoyl-CoA(4-) <=> NAD(+) + (S)-3-hydroxypalmitoyl-CoA  (intracellular)
   Genes: Kkor_0013 or Kkor_1978
   KEGG R04737

4. (S)-3-Hydroxybutanoyl-CoA:NAD+ oxidoreductase, EC 1.1.1.157, 1.1.1.211, 1.1.1.35
   H(+) + NADH(2-) + acetoacetyl-CoA(4-) <=> (S)-3-hydroxybutanoyl-CoA(4-) + NAD(+)  (intracellular)
   Genes: Kkor_0013 or Kkor_1978
   KEGG R01975

5. (S)-3-Hydroxybutanoyl-CoA hydro-lyase, EC 4.2.1.-, 4.2.1.116, 4.2.1.17, 4.2.1.55
   H2O + crotonoyl-CoA(4-) <=> (S)-3-hydroxybutanoyl-CoA(4-)  (intracellular)
   Genes: Kkor_0013 or Kkor_1978 or MetaCyc_GHCO_1078_MONOMER or MetaCyc_GHCO_1969_MONOMER
   KEGG R03026

6. (S)-3-Hydroxybutanoyl-CoA 3-epimerase, EC 5.1.2.3
   (R)-3-hydroxybutanoyl-CoA(4-) <=> (S)-3-hydroxybutanoyl-CoA(4-)  (intracellular)
   Genes: Kkor_0013 or Kkor_1978
   KEGG R03276

7. (S)-hydroxyhexanoyl-CoA:NAD+ oxidoreductase, EC 1.1.1.211, 1.1.1.35
   H(+) + NADH(2-) + 3-oxohexanoyl-CoA <=> (S)-3-hydroxyhexanoyl-CoA + NAD(+)  (intracellular)
   Genes: Kkor_0013 or Kkor_1978
   KEGG R04748

8. (S)-Hydroxyhexanoyl-CoA hydro-lyase, EC 4.2.1.-, 4.2.1.17, 4.2.1.74
   H2O + trans-hex-2-enoyl-CoA <=> (S)-3-hydroxyhexanoyl-CoA  (intracellular)
   Genes: Kkor_0013 or Kkor_1978
   KEGG R04749

9. (S)-hydroxyoctanoyl-CoA:NAD+ oxidoreductase, EC 1.1.1.211, 1.1.1.35
   H(+) + NADH(2-) + 3-oxooctanoyl-CoA <=> (S)-3-hydroxyoctanoyl-CoA + NAD(+)  (intracellular)
   Genes: Kkor_0013 or Kkor_1978
   KEGG R04745

10. (S)-Hydroxyoctanoyl-CoA hydro-lyase, EC 4.2.1.17, 4.2.1.74
   H2O + trans-oct-2-enoyl-CoA <=> (S)-3-hydroxyoctanoyl-CoA  (intracellular)
   Genes: Kkor_0013 or Kkor_1978
   KEGG R04746

11. (S)-hydroxydecanoyl-CoA:NAD+ oxidoreductase, EC 1.1.1.211, 1.1.1.35
   H(+) + NADH(2-) + 3-oxodecanoyl-CoA <=> (S)-3-hydroxydecanoyl-CoA + NAD(+)  (intracellular)
   Genes: Kkor_0013 or Kkor_1978
   KEGG R04743

12. (S)-Hydroxydecanoyl-CoA hydro-lyase, EC 4.2.1.17, 4.2.1.74
   H2O + trans-dec-2-enoyl-CoA <=> (S)-3-hydroxydecanoyl-CoA  (intracellular)
   Genes: Kkor_0013 or Kkor_1978 or MetaCyc_GHCO_1078_MONOMER or MetaCyc_GHCO_1969_MONOMER
   KEGG R04744

13. (S)-3-hydroxydodecanoyl-CoA:NAD+ oxidoreductase, EC 1.1.1.211, 1.1.1.35
   H(+) + NADH(2-) + 3-oxolauroyl-CoA <=> (S)-3-hydroxylauroyl-CoA + NAD(+)  (intracellular)
   Genes: Kkor_0013 or Kkor_1978
   KEGG R04741

14. (S)-3-Hydroxydodecanoyl-CoA hydro-lyase, EC 4.2.1.17, 4.2.1.74
   H2O + trans-dodec-2-enoyl-CoA(4-) <=> (S)-3-hydroxylauroyl-CoA  (intracellular)
   Genes: Kkor_0013 or Kkor_1978
   KEGG R04170

15. primary_alcohol:NAD+ oxidoreductase, EC 1.1.1.1, 1.1.1.71
   H(+) + NADH(2-) + aldehyde <=> NAD(+) + a primary alcohol  (intracellular)
   Genes: Kkor_2048
   KEGG R00623, R07326

16. (S)-3-Hydroxytetradecanoyl-CoA:NAD+ oxidoreductase, EC 1.1.1.211, 1.1.1.35
   H(+) + NADH(2-) + 3-oxotetradecanoyl-CoA <=> (S)-3-hydroxytetradecanoyl-CoA + NAD(+)  (intracellular)
   Genes: Kkor_0013 or Kkor_1978
   KEGG R04739

17. (S)-3-Hydroxytetradecanoyl-CoA hydro-lyase, EC 4.2.1.17, 4.2.1.74
   H2O + trans-tetradec-2-enoyl-CoA <=> (S)-3-hydroxytetradecanoyl-CoA  (intracellular)
   Genes: Kkor_0013 or Kkor_1978
   KEGG R04740

18. Aldehyde:NAD+ oxidoreductase, EC 1.2.1.3, 1.2.1.5
   H2O + aldehyde + NAD(+) <=> 2 H(+) + NADH(2-) + fatty acid anion  (intracellular)
   Genes: Kkor_1134 or MetaCyc_GHCO_389_MONOMER or MetaCyc_GHCO_1161_MONOMER or MetaCyc_GHCO_1396_MONOMER or MetaCyc_GHCO_2284_MONOMER
   KEGG R00538, R00631

19. Decanoyl-CoA:(acceptor) 2,3-oxidoreductase, EC 1.3.3.6, 1.3.8.7, 1.3.8.8, 1.3.99.-, 1.3.99.13, 1.3.99.3
   H(+) + FADH2 + trans-dec-2-enoyl-CoA <=> H(+) + decanoyl-CoA + FAD  (intracellular)
   Genes: Kkor_0799 or Kkor_1159
   KEGG R04754

20. Decanoyl-CoA:acetyl-CoA C-acyltransferase, EC 2.3.1.155, 2.3.1.16, 2.3.1.9
   CoA + 3-oxolauroyl-CoA <=> acetyl-CoA(4-) + decanoyl-CoA  (intracellular)
   Genes: Kkor_0014 or Kkor_1979
   KEGG R04742

21. butanoyl-CoA:acetyl-CoA C-butanoyltransferase, EC 2.3.1.155, 2.3.1.16, 2.3.1.9
   CoA + 3-oxohexanoyl-CoA <=> acetyl-CoA(4-) + butanoyl-CoA  (intracellular)
   Genes: Kkor_1060 or Kkor_0014 or Kkor_1979
   KEGG R01177

22. Hexanoyl-CoA:acetyl-CoA C-acyltransferase, EC 2.3.1.155, 2.3.1.16, 2.3.1.9
   CoA + 3-oxooctanoyl-CoA <=> acetyl-CoA(4-) + hexanoyl-CoA  (intracellular)
   Genes: Kkor_0014 or Kkor_1979
   KEGG R04747

23. Octanoyl-CoA:acetyl-CoA C-acyltransferase, EC 2.3.1.155, 2.3.1.16, 2.3.1.9
   CoA + 3-oxodecanoyl-CoA <=> acetyl-CoA(4-) + octanoyl-CoA(4-)  (intracellular)
   Genes: Kkor_0014 or Kkor_1979
   KEGG R03778

24. Lauroyl-CoA:acetyl-CoA C-acyltransferase, EC 2.3.1.155, 2.3.1.16, 2.3.1.9
   CoA + 3-oxotetradecanoyl-CoA <=> acetyl-CoA(4-) + lauroyl-CoA(4-)  (intracellular)
   Genes: Kkor_0014 or Kkor_1979
   KEGG R03858

25. myristoyl-CoA:acetylCoA C-myristoyltransferase, EC 2.3.1.155, 2.3.1.16, 2.3.1.9
   CoA + 3-oxopalmitoyl-CoA(4-) <=> acetyl-CoA(4-) + myristoyl-CoA(4-)  (intracellular)
   Genes: Kkor_0014 or Kkor_1979
   KEGG R03991

26. Acetyl-CoA:acetyl-CoA C-acetyltransferase, EC 2.3.1.16, 2.3.1.9
   CoA + acetoacetyl-CoA(4-) <=> 2 acetyl-CoA(4-)  (intracellular)
   Genes: Kkor_1060
   KEGG R00238

27. Tetradecanoyl-CoA:(acceptor) 2,3-oxidoreductase, EC 1.3.3.6, 1.3.8.7, 1.3.8.8, 1.3.8.9, 1.3.99.-, 1.3.99.13, 1.3.99.3
   H(+) + myristoyl-CoA(4-) + FAD <=> H(+) + FADH2 + trans-tetradec-2-enoyl-CoA  (intracellular)
   Genes: Kkor_0799 or Kkor_1159
   KEGG R03990

28. Lauroyl-CoA:(acceptor) 2,3-oxidoreductase, EC 1.3.3.6, 1.3.8.7, 1.3.8.8, 1.3.99.-, 1.3.99.13, 1.3.99.3
   H(+) + lauroyl-CoA(4-) + FAD <=> H(+) + FADH2 + trans-dodec-2-enoyl-CoA(4-)  (intracellular)
   Genes: Kkor_0799 or Kkor_1159
   KEGG R03857

29. Octanoyl-CoA:oxygen 2-oxidoreductase, EC 1.3.3.6, 1.3.8.7, 1.3.8.8, 1.3.99.-, 1.3.99.13, 1.3.99.3
   H(+) + octanoyl-CoA(4-) + FAD <=> H(+) + FADH2 + trans-oct-2-enoyl-CoA  (intracellular)
   Genes: Kkor_0799 or Kkor_1159
   KEGG R03777

30. Hexanoyl-CoA:(acceptor) 2,3-oxidoreductase, EC 1.3.3.6, 1.3.8.1, 1.3.8.7, 1.3.8.8, 1.3.99.-, 1.3.99.13, 1.3.99.2, 1.3.99.3
   H(+) + FADH2 + trans-hex-2-enoyl-CoA <=> H(+) + hexanoyl-CoA + FAD  (intracellular)
   Genes: Kkor_0799 or Kkor_1159
   KEGG R04751

31. Butanoyl-CoA:oxygen 2-oxidoreductase, EC 1.3.3.6, 1.3.8.1, 1.3.8.7, 1.3.99.-, 1.3.99.2, 1.3.99.3
   H(+) + crotonoyl-CoA(4-) + FADH2 <=> H(+) + butanoyl-CoA + FAD  (intracellular)
   Genes: Kkor_0799 or Kkor_1159
   KEGG R01175

32. cis,cis-3,6-Dodecadienoyl-CoA delta3-cis-delta2-trans-isomerase, EC 5.3.3.8
   trans,cis-Lauro-2,6-dienoyl-CoA <=> cis,cis-3,6-Dodecadienoyl-CoA  (intracellular)
   Genes: Kkor_0013 or Kkor_1978
   KEGG R04756

33. Glutaryl-CoA:(acceptor) 2,3-oxidoreductase (decarboxylating), EC 1.3.8.6, 1.3.99.7
   H(+) + CO(2) + crotonoyl-CoA(4-) + FADH2 <=> 2 H(+) + glutaryl-CoA(5-) + FAD  (intracellular)
   Genes: Kkor_1207
   KEGG R02487

34. Palmitate:CoA ligase (AMP-forming), EC 6.2.1.12, 6.2.1.3
   diphosphate(3-) + AMP + palmitoyl-CoA <=> palmitate + CoA + ATP  (intracellular)
   Genes: Kkor_1399 or MetaCyc_GHCO_147_MONOMER
   KEGG R01280

Genes: Kkor_0799, Kkor_1159, Kkor_0013, Kkor_1978, MetaCyc_GHCO_1078_MONOMER, MetaCyc_GHCO_1969_MONOMER, Kkor_1060, Kkor_0014, Kkor_1979, Kkor_2048, Kkor_1207, Kkor_1134, MetaCyc_GHCO_389_MONOMER, MetaCyc_GHCO_1161_MONOMER, MetaCyc_GHCO_1396_MONOMER, MetaCyc_GHCO_2284_MONOMER, Kkor_1399, MetaCyc_GHCO_147_MONOMER

Subsystem: Fatty acid degradation